Lactobacillus delbrueckii subsp. bulgaricus strain Lb1-GS-1 (Tjmoutinho/Lactobacillus): Pentose and glucuronate interconversions
Organism: Lactobacillus delbrueckii subsp. bulgaricus
5 reactions and 5 genes.
The model file names no subsystems; reactions are grouped by the subsystem or pathway that their identifiers have in BiGG, VMH, KEGG or MetaCyc, so a group may be only a fragment of its pathway.

- Xylose <=> D-Lyxulose in the cytosol. D-xylose aldose-ketose-isomerase (EC 5.3.1.5), encoded by 1585_._18_._peg_._1609.
- UTP + Glucose-1-phosphate <=> PPi + UDP-glucose in the cytosol. UTP:alpha-D-glucose-1-phosphate uridylyltransferase (EC 2.7.7.9), encoded by 1585_._18_._peg_._1480.
- NADP + L-Lyxitol <=> NADPH + H+ + L-Arabinose in the cytosol. L-Arabitol:NADP+ 1-oxidoreductase (EC 1.1.1.21), encoded by 1585_._18_._peg_._1255.
- L-Arabinose <=> L-Ribulose in the cytosol. L-Arabinose aldose-ketose-isomerase (EC 5.3.1.4), encoded by 1585_._18_._peg_._619.
- L-Xylulose 1-phosphate <=> Glycerone-phosphate + Glycolaldehyde in the cytosol. L-xylulose 1-phosphate glycolaldehyde-lyase (glycerone-phosphate-forming) (EC 4.1.2.19), encoded by 1585_._18_._peg_._1457.

Genes: 1585_._18_._peg_._619, 1585_._18_._peg_._1609, 1585_._18_._peg_._1480, 1585_._18_._peg_._1255, 1585_._18_._peg_._1457